Phosphonate and phosphinate metabolism in an organism or community that the file does not name
Subsystem of SRR9220099.asm1 (Gibbons-Lab/2021_microbiome_course_data), a genome-scale metabolic model of an organism or community that the file does not name. It holds 3 reactions and 1 gene.
The model file names no subsystems; reactions are grouped by the subsystem or pathway that their identifiers have in BiGG, VMH, KEGG or MetaCyc, so a group may be only a fragment of its pathway.

- 2-Aminoethylphosphonate + Pyruvate ⇌ L-Alanine + Phosphonoacetaldehyde + H+ in the cytosol. 2 aminoethylphosphonate pyruvate transaminase, no gene assigned.
- NADH + O2 + Phosphonoacetaldehyde ⇌ H2O + NAD+ + Phosphonoacetate in the cytosol. Phosphonoaldehyde dehydrogenase   NADH, no gene assigned.
- H2O + Phosphonoacetate → Acetate + Phosphate in the cytosol. Phosphonoacetate hydrolase, encoded by k141_208_14.